8-amino-7-oxononanoate biosynthesis I in an organism or community that the file does not name
Subsystem of Rectum.out.p_ctg.gfa.seq.fa.len.circular.fa.121 (ParkinsonLab/ChickenGIT_modeling), a genome-scale metabolic model of an organism or community that the file does not name. It holds 45 reactions and 6 genes.

1. Dodecanoyl-[acyl-carrier protein]:malonyl-CoA C-acyltransferase(decarboxylating, oxoacyl- and enoyl-reducing) (rxn05324_c0), EC 2.3.1.85, 2.3.1.86
   H+ + NADH + (2E)-Dodecenoyl-[acp] → NAD + Dodecanoyl-ACP  (cytosol)
   Genes: Rectum_out_p_ctg_gfa_seq_fa_len_circular_1126705_1125194 or Rectum_out_p_ctg_gfa_seq_fa_len_circular_1461831_1463360 or Rectum_out_p_ctg_gfa_seq_fa_len_circular_242248_243012 or Rectum_out_p_ctg_gfa_seq_fa_len_circular_613918_613181

2. dodecanoyl-[acyl-carrier-protein]:malonyl-[acyl-carrier-protein] C-acyltransferase (decarboxylating) (rxn05345_c0), EC 2.3.1.179, 2.3.1.41
   H+ + Dodecanoyl-ACP + Malonyl-acyl-carrierprotein- → CO2 + 3-oxotetradecanoyl-acp + ACP  (cytosol)
   Genes: Rectum_out_p_ctg_gfa_seq_fa_len_circular_1126705_1125194 or Rectum_out_p_ctg_gfa_seq_fa_len_circular_1461831_1463360 or Rectum_out_p_ctg_gfa_seq_fa_len_circular_612642_611416 or Rectum_out_p_ctg_gfa_seq_fa_len_circular_613918_613181 or Rectum_out_p_ctg_gfa_seq_fa_len_circular_615888_614971

3. (3R)-3-Hydroxybutanoyl-[acyl-carrier-protein] hydro-lyase (rxn05329_c0), EC 4.2.1.59, 4.2.1.58, 4.2.1.60, 4.2.1.61
   (R)-3-Hydroxybutanoyl-[acyl-carrier protein] → H2O + But-2-enoyl-[acyl-carrier protein]  (cytosol)

4. Butyryl-[acyl-carrier protein]:malonyl-CoA C-acyltransferase(decarboxylating, oxoacyl- and enoyl-reducing) (rxn05322_c0), EC 2.3.1.85, 2.3.1.86
   H+ + NADH + But-2-enoyl-[acyl-carrier protein] → NAD + Butyryl-ACP  (cytosol)
   Genes: Rectum_out_p_ctg_gfa_seq_fa_len_circular_1126705_1125194 or Rectum_out_p_ctg_gfa_seq_fa_len_circular_1461831_1463360 or Rectum_out_p_ctg_gfa_seq_fa_len_circular_242248_243012 or Rectum_out_p_ctg_gfa_seq_fa_len_circular_613918_613181

5. butyryl-[acyl-carrier protein]:malonyl-[acyl-carrier-protein] C-acyltransferase (decarboxylating) (rxn05346_c0), EC 2.3.1.179, 2.3.1.41
   H+ + Butyryl-ACP + Malonyl-acyl-carrierprotein- → CO2 + 3-Oxohexanoyl-[acp] + ACP  (cytosol)
   Genes: Rectum_out_p_ctg_gfa_seq_fa_len_circular_1126705_1125194 or Rectum_out_p_ctg_gfa_seq_fa_len_circular_1461831_1463360 or Rectum_out_p_ctg_gfa_seq_fa_len_circular_612642_611416 or Rectum_out_p_ctg_gfa_seq_fa_len_circular_613918_613181 or Rectum_out_p_ctg_gfa_seq_fa_len_circular_615888_614971

6. 3-hydroxyacyl-[acyl-carrier-protein] dehydratase (n-C4:0) (rxn07981_c0), EC 4.2.1.59, 4.2.1.58, 4.2.1.60, 4.2.1.61
   (R)-3-Hydroxyacyl-[acyl-carrier protein] ⇌ H2O + But-2-enoyl-[acyl-carrier protein]  (cytosol)

7. (3R)-3-Hydroxybutanoyl-[acyl-carrier-protein] hydro-lyase (rxn05330_c0), EC 2.3.1.85, 2.3.1.86
   D-3-Hydroxyhexanoyl-[acp] ⇌ H2O + (2E)-Hexenoyl-[acp]  (cytosol)
   Genes: Rectum_out_p_ctg_gfa_seq_fa_len_circular_1126705_1125194 or Rectum_out_p_ctg_gfa_seq_fa_len_circular_1461831_1463360 or Rectum_out_p_ctg_gfa_seq_fa_len_circular_613918_613181

8. Hexanoyl-[acyl-carrier protein]:malonyl-CoA C-acyltransferase(decarboxylating, oxoacyl- and enoyl-reducing) (rxn05326_c0), EC 2.3.1.85, 2.3.1.86
   H+ + NADH + (2E)-Hexenoyl-[acp] → NAD + Hexanoyl-ACP  (cytosol)
   Genes: Rectum_out_p_ctg_gfa_seq_fa_len_circular_1126705_1125194 or Rectum_out_p_ctg_gfa_seq_fa_len_circular_1461831_1463360 or Rectum_out_p_ctg_gfa_seq_fa_len_circular_242248_243012 or Rectum_out_p_ctg_gfa_seq_fa_len_circular_613918_613181

9. hexanoyl-[acyl-carrier protein]:malonyl-[acyl-carrier-protein] C-acyltransferase (decarboxylating) (rxn05350_c0), EC 2.3.1.179, 2.3.1.41
   H+ + Hexanoyl-ACP + Malonyl-acyl-carrierprotein- → CO2 + 3-oxooctanoyl-acp + ACP  (cytosol)
   Genes: Rectum_out_p_ctg_gfa_seq_fa_len_circular_1126705_1125194 or Rectum_out_p_ctg_gfa_seq_fa_len_circular_1461831_1463360 or Rectum_out_p_ctg_gfa_seq_fa_len_circular_612642_611416 or Rectum_out_p_ctg_gfa_seq_fa_len_circular_613918_613181 or Rectum_out_p_ctg_gfa_seq_fa_len_circular_615888_614971

10. (3R)-3-Hydroxypalmitoyl-[acyl-carrier-protein] hydro-lyase (rxn05332_c0), EC 2.3.1.85, 2.3.1.86
   R-3-hydroxypalmitoyl-acyl-carrierprotein- ⇌ H2O + (2E)-Hexadecenoyl-[acp]  (cytosol)
   Genes: Rectum_out_p_ctg_gfa_seq_fa_len_circular_1126705_1125194 or Rectum_out_p_ctg_gfa_seq_fa_len_circular_1461831_1463360 or Rectum_out_p_ctg_gfa_seq_fa_len_circular_613918_613181

11. Hexadecanoyl-[acyl-carrier protein]:malonyl-CoA C-acyltransferase(decarboxylating, oxoacyl- and enoyl-reducing) (rxn05328_c0), EC 2.3.1.85, 2.3.1.86
   H+ + NADH + (2E)-Hexadecenoyl-[acp] → NAD + hexadecanoyl-acp  (cytosol)
   Genes: Rectum_out_p_ctg_gfa_seq_fa_len_circular_1126705_1125194 or Rectum_out_p_ctg_gfa_seq_fa_len_circular_1461831_1463360 or Rectum_out_p_ctg_gfa_seq_fa_len_circular_242248_243012 or Rectum_out_p_ctg_gfa_seq_fa_len_circular_613918_613181

12. trans hexadecenoyl-[acp] reductase (rxn08392_c0), EC 1.3.1.9
   H+ + NADH + (2E)-Hexadecenoyl-[acp] → NAD + Palmitoyl-ACP  (cytosol)
   Genes: Rectum_out_p_ctg_gfa_seq_fa_len_circular_242248_243012

13. 3-oxoacyl-[acyl-carrier-protein] synthase (n-C18:0) (rxn08001_c0), EC 2.3.1.179, 2.3.1.41
   H+ + Malonyl-acyl-carrierprotein- + Palmitoyl-ACP → CO2 + ACP + 3-Oxooctadecanoyl-[acyl-carrier protein]  (cytosol)
   Genes: Rectum_out_p_ctg_gfa_seq_fa_len_circular_612642_611416

14. (3R)-3-Hydroxybutanoyl-[acyl-carrier-protein] hydro-lyase (rxn05333_c0), EC 2.3.1.85, 2.3.1.86
   (R)-3-Hydroxydecanoyl-[acyl-carrier protein] ⇌ H2O + (2E)-Decenoyl-[acp]  (cytosol)
   Genes: Rectum_out_p_ctg_gfa_seq_fa_len_circular_1126705_1125194 or Rectum_out_p_ctg_gfa_seq_fa_len_circular_1461831_1463360 or Rectum_out_p_ctg_gfa_seq_fa_len_circular_613918_613181

15. Decanoyl-[acyl-carrier protein]:malonyl-CoA C-acyltransferase(decarboxylating, oxoacyl- and enoyl-reducing) (rxn05327_c0), EC 2.3.1.85, 2.3.1.86
   H+ + NADH + (2E)-Decenoyl-[acp] → NAD + Decanoyl-ACP  (cytosol)
   Genes: Rectum_out_p_ctg_gfa_seq_fa_len_circular_1126705_1125194 or Rectum_out_p_ctg_gfa_seq_fa_len_circular_1461831_1463360 or Rectum_out_p_ctg_gfa_seq_fa_len_circular_242248_243012 or Rectum_out_p_ctg_gfa_seq_fa_len_circular_613918_613181

16. Decanoyl-[acyl-carrier protein]:malonyl-[acyl-carrier-protein] C-acyltransferase (decarboxylating) (rxn05348_c0), EC 2.3.1.179, 2.3.1.41
   H+ + Decanoyl-ACP + Malonyl-acyl-carrierprotein- → CO2 + 3-oxododecanoyl-acp + ACP  (cytosol)
   Genes: Rectum_out_p_ctg_gfa_seq_fa_len_circular_1126705_1125194 or Rectum_out_p_ctg_gfa_seq_fa_len_circular_1461831_1463360 or Rectum_out_p_ctg_gfa_seq_fa_len_circular_612642_611416 or Rectum_out_p_ctg_gfa_seq_fa_len_circular_613918_613181 or Rectum_out_p_ctg_gfa_seq_fa_len_circular_615888_614971

17. (3R)-3-Hydroxybutanoyl-[acyl-carrier-protein] hydro-lyase (rxn05334_c0), EC 2.3.1.85, 2.3.1.86
   (R)-3-Hydroxyoctanoyl-[acyl-carrier protein] → H2O + (2E)-Octenoyl-[acp]  (cytosol)
   Genes: Rectum_out_p_ctg_gfa_seq_fa_len_circular_1126705_1125194 or Rectum_out_p_ctg_gfa_seq_fa_len_circular_1461831_1463360 or Rectum_out_p_ctg_gfa_seq_fa_len_circular_613918_613181

18. Octanoyl-[acyl-carrier protein]:malonyl-CoA C-acyltransferase(decarboxylating, oxoacyl- and enoyl-reducing) (rxn05325_c0), EC 2.3.1.85, 2.3.1.86
   H+ + NADH + (2E)-Octenoyl-[acp] → NAD + Octanoyl-ACP  (cytosol)
   Genes: Rectum_out_p_ctg_gfa_seq_fa_len_circular_1126705_1125194 or Rectum_out_p_ctg_gfa_seq_fa_len_circular_1461831_1463360 or Rectum_out_p_ctg_gfa_seq_fa_len_circular_242248_243012 or Rectum_out_p_ctg_gfa_seq_fa_len_circular_613918_613181

19. Octanoyl-[acyl-carrier protein]:malonyl-[acyl-carrier-protein] C-acyltransferase (decarboxylating) (rxn05343_c0), EC 2.3.1.179, 2.3.1.41
   H+ + Octanoyl-ACP + Malonyl-acyl-carrierprotein- → CO2 + 3-oxodecanoyl-acp + ACP  (cytosol)
   Genes: Rectum_out_p_ctg_gfa_seq_fa_len_circular_1126705_1125194 or Rectum_out_p_ctg_gfa_seq_fa_len_circular_1461831_1463360 or Rectum_out_p_ctg_gfa_seq_fa_len_circular_612642_611416 or Rectum_out_p_ctg_gfa_seq_fa_len_circular_613918_613181 or Rectum_out_p_ctg_gfa_seq_fa_len_circular_615888_614971

20. (3R)-3-Hydroxypalmitoyl-[acyl-carrier-protein] hydro-lyase (rxn05335_c0), EC 2.3.1.85, 2.3.1.86
   HMA ⇌ H2O + (2E)-Tetradecenoyl-[acp]  (cytosol)
   Genes: Rectum_out_p_ctg_gfa_seq_fa_len_circular_1126705_1125194 or Rectum_out_p_ctg_gfa_seq_fa_len_circular_1461831_1463360 or Rectum_out_p_ctg_gfa_seq_fa_len_circular_613918_613181

21. Tetradecanoyl-[acyl-carrier protein]:malonyl-CoA C-acyltransferase(decarboxylating, oxoacyl- and enoyl-reducing) (rxn05323_c0), EC 2.3.1.85, 2.3.1.86
   H+ + NADH + (2E)-Tetradecenoyl-[acp] → NAD + Myristoyl-ACP  (cytosol)
   Genes: Rectum_out_p_ctg_gfa_seq_fa_len_circular_1126705_1125194 or Rectum_out_p_ctg_gfa_seq_fa_len_circular_1461831_1463360 or Rectum_out_p_ctg_gfa_seq_fa_len_circular_242248_243012 or Rectum_out_p_ctg_gfa_seq_fa_len_circular_613918_613181

22. Tetradecanoyl-[acyl-carrier protein]:malonyl-[acyl-carrier-protein] C-acyltransferase (decarboxylating) (rxn05344_c0), EC 2.3.1.179, 2.3.1.41
   H+ + Myristoyl-ACP + Malonyl-acyl-carrierprotein- → CO2 + 3-oxohexadecanoyl-acp + ACP  (cytosol)
   Genes: Rectum_out_p_ctg_gfa_seq_fa_len_circular_1126705_1125194 or Rectum_out_p_ctg_gfa_seq_fa_len_circular_1461831_1463360 or Rectum_out_p_ctg_gfa_seq_fa_len_circular_612642_611416 or Rectum_out_p_ctg_gfa_seq_fa_len_circular_613918_613181 or Rectum_out_p_ctg_gfa_seq_fa_len_circular_615888_614971

23. acyl-[acyl-carrier-protein]:NAD+ oxidoreductase (rxn05994_c0), EC 1.3.1.9
   H+ + NADH + trans-2,3-Dehydroacyl-[acyl-carrier protein] → NAD + Acyl-[acyl-carrier protein]  (cytosol)
   Genes: Rectum_out_p_ctg_gfa_seq_fa_len_circular_242248_243012

24. (3R)-3-Hydroxypalmitoyl-[acyl-carrier protein] hydro-lyase (rxn06698_c0), EC 4.2.1.59, 4.2.1.58, 4.2.1.60, 4.2.1.61
   R-3-hydroxypalmitoyl-acyl-carrierprotein- ⇌ H2O + 2-Hexadecenoyl-[acyl-carrier protein]  (cytosol)

25. rxn07579 (rxn07579_c0), EC 1.3.1.9
   H+ + NADH + (2E)-Octadecenoyl-[acp] → NAD + Stearoyl-[acyl-carrier protein]  (cytosol)
   Genes: Rectum_out_p_ctg_gfa_seq_fa_len_circular_242248_243012

26. 3-hydroxyacyl-[acyl-carrier-protein] dehydratase (n-C12:1) (rxn07976_c0), EC 4.2.1.59, 4.2.1.58, 4.2.1.60, 4.2.1.61
   (R)-3-hydroxy-cis-dodec-5-enoyl-[acyl-carrier protein] → H2O + trans-3-cis-5-dodecenoyl-[acyl-carrier protein]  (cytosol)

27. enoyl-[acyl-carrier-protein] reductase (NADH) (n-C12:1) (rxn08386_c0), EC 1.3.1.9
   H+ + NADH + trans-3-cis-5-dodecenoyl-[acyl-carrier protein] ⇌ NAD + cis-dodec-5-enoyl-[acyl-carrier protein]  (cytosol)
   Genes: Rectum_out_p_ctg_gfa_seq_fa_len_circular_242248_243012

28. 3-oxoacyl-[acyl-carrier-protein] synthase (n-C14:1) (rxn07998_c0), EC 2.3.1.179, 2.3.1.41
   H+ + Malonyl-acyl-carrierprotein- + cis-dodec-5-enoyl-[acyl-carrier protein] → CO2 + ACP + 3-oxo-cis-myristol-7-eoyl-[acyl-carrier protein]  (cytosol)
   Genes: Rectum_out_p_ctg_gfa_seq_fa_len_circular_612642_611416

29. 3-hydroxyacyl-[acyl-carrier-protein] dehydratase (n-C14:1) (rxn07977_c0), EC 4.2.1.59, 4.2.1.58, 4.2.1.60, 4.2.1.61
   (R)-3-hydroxy-cis-myristol-7-eoyl-[acyl-carrier protein] → H2O + trans-3-cis-7-myristoleoyl-[acyl-carrier protein]  (cytosol)

30. enoyl-[acyl-carrier-protein] reductase (NADH) (n-C14:1) (rxn08390_c0), EC 1.3.1.9
   H+ + NADH + trans-3-cis-7-myristoleoyl-[acyl-carrier protein] ⇌ NAD + Tetradecenoyl-ACP  (cytosol)
   Genes: Rectum_out_p_ctg_gfa_seq_fa_len_circular_242248_243012

31. 3-oxoacyl-[acyl-carrier-protein] synthase (n-C16:1) (rxn08000_c0), EC 2.3.1.179, 2.3.1.41
   H+ + Malonyl-acyl-carrierprotein- + Tetradecenoyl-ACP → CO2 + ACP + 3-oxo-cis-palm-9-eoyl-[acyl-carrier protein]  (cytosol)
   Genes: Rectum_out_p_ctg_gfa_seq_fa_len_circular_612642_611416

32. 3-hydroxyacyl-[acyl-carrier-protein] dehydratase (n-C16:1) (rxn07978_c0), EC 4.2.1.59, 4.2.1.58, 4.2.1.60, 4.2.1.61
   (R)-3-hydroxy-cis-palm-9-eoyl-[acyl-carrier protein] → H2O + trans-3-cis-9-palmitoleoyl-[acyl-carrier protein]  (cytosol)

33. enoyl-[acyl-carrier-protein] reductase (NADH) (n-C16:1) (rxn08394_c0), EC 1.3.1.9
   H+ + NADH + trans-3-cis-9-palmitoleoyl-[acyl-carrier protein] ⇌ NAD + Hexadecenoyl-ACP  (cytosol)
   Genes: Rectum_out_p_ctg_gfa_seq_fa_len_circular_242248_243012

34. 3-oxoacyl-[acyl-carrier-protein] synthase (n-C18:1) (rxn08002_c0), EC 2.3.1.179, 2.3.1.41
   H+ + Malonyl-acyl-carrierprotein- + Hexadecenoyl-ACP → CO2 + ACP + 3-oxo-cis-vacc-11-enoyl-[acyl-carrier protein]  (cytosol)
   Genes: Rectum_out_p_ctg_gfa_seq_fa_len_circular_612642_611416

35. 3-hydroxyacyl-[acyl-carrier-protein] dehydratase (n-C18:0) (rxn07979_c0), EC 4.2.1.59, 4.2.1.58, 4.2.1.60, 4.2.1.61
   R-3-Hydroxyoctadecanoyl-acyl-carrierprotein- → H2O + trans-octadec-2-enoyl-[acyl-carrier protein]  (cytosol)

36. 3-hydroxyacyl-[acyl-carrier-protein] dehydratase (n-C18:1) (rxn07980_c0), EC 4.2.1.59, 4.2.1.58, 4.2.1.60, 4.2.1.61
   (R)-3-hydroxy-cis-vacc-11-enoyl-[acyl-carrier protein] → H2O + trans-3-cis-11-vacceoyl-[acyl-carrier protein]  (cytosol)

37. enoyl-[acyl-carrier-protein] reductase (NADH) (n-C18:1) (rxn08398_c0), EC 1.3.1.9
   H+ + NADH + trans-3-cis-11-vacceoyl-[acyl-carrier protein] ⇌ NAD + Octadecenoyl-ACP  (cytosol)
   Genes: Rectum_out_p_ctg_gfa_seq_fa_len_circular_242248_243012

38. 3-oxoacyl-[acyl-carrier-protein] synthase (n-C12:1) (rxn07997_c0), EC 2.3.1.179, 2.3.1.41
   H+ + Malonyl-acyl-carrierprotein- + cis-dec-3-enoyl-[acyl-carrier protein] → CO2 + ACP + 3-oxo-cis-dodec-5-enoyl-[acyl-carrier protein]  (cytosol)
   Genes: Rectum_out_p_ctg_gfa_seq_fa_len_circular_612642_611416

39. b-ketoacyl synthetase (Iso-C14:0) (rxn13667_c0), EC 2.3.1.179, 2.3.1.41
   12 H+ + 8 NADPH + 4 Malonyl-acyl-carrierprotein- + Iso-C6:0 ACP → 4 H2O + 4 CO2 + 8 NADP + 4 ACP + Iso-C14:0 ACP  (cytosol)
   Genes: Rectum_out_p_ctg_gfa_seq_fa_len_circular_612642_611416

40. b-ketoacyl synthetase (Iso-C15:0) (rxn13668_c0), EC 2.3.1.179, 2.3.1.41
   12 H+ + 8 NADPH + 4 Malonyl-acyl-carrierprotein- + Iso-C7:0 ACP → 4 H2O + 4 CO2 + 8 NADP + 4 ACP + iso-C15:0 ACP  (cytosol)
   Genes: Rectum_out_p_ctg_gfa_seq_fa_len_circular_612642_611416

41. b-ketoacyl synthetase (C15:0) (rxn13669_c0), EC 2.3.1.179, 2.3.1.41
   15 H+ + 10 NADPH + 5 Malonyl-acyl-carrierprotein- + Fatty Acid (n-C5:0 ACP) → 5 H2O + 5 CO2 + 10 NADP + 5 ACP + pentadecanoyl-ACP (n-C15:0ACP)  (cytosol)
   Genes: Rectum_out_p_ctg_gfa_seq_fa_len_circular_612642_611416

42. b-ketoacyl synthetase (Iso-C16:0) (rxn13671_c0), EC 2.3.1.179, 2.3.1.41
   15 H+ + 10 NADPH + 5 Malonyl-acyl-carrierprotein- + Iso-C6:0 ACP → 5 H2O + 5 CO2 + 10 NADP + 5 ACP + Iso-C16:0 ACP  (cytosol)
   Genes: Rectum_out_p_ctg_gfa_seq_fa_len_circular_612642_611416

43. b-ketoacyl synthetase (C17:0) (rxn13673_c0), EC 2.3.1.179, 2.3.1.41
   18 H+ + 12 NADPH + 6 Malonyl-acyl-carrierprotein- + Fatty Acid (n-C5:0 ACP) → 6 H2O + 6 CO2 + 12 NADP + 6 ACP + heptadecanoyl-ACP (n-C17:0ACP)  (cytosol)
   Genes: Rectum_out_p_ctg_gfa_seq_fa_len_circular_612642_611416

44. MALONYL-ACPDECARBOX-RXN (rxn27984_c0), EC 2.3.1.179, 2.3.1.41
   H+ + Malonyl-acyl-carrierprotein- → CO2 + Acetyl-ACP  (cytosol)
   Genes: Rectum_out_p_ctg_gfa_seq_fa_len_circular_612642_611416

45. Acyl-[acyl-carrier-protein]:malonyl-[acyl-carrier-protein] C-acyltransferase (decarboxylating) (rxn05347_c0), EC 2.3.1.179, 2.3.1.41
   H+ + Malonyl-acyl-carrierprotein- + Acetyl-ACP → CO2 + Acetoacetyl-ACP + ACP  (cytosol)
   Genes: Rectum_out_p_ctg_gfa_seq_fa_len_circular_1126705_1125194 or Rectum_out_p_ctg_gfa_seq_fa_len_circular_1461831_1463360 or Rectum_out_p_ctg_gfa_seq_fa_len_circular_612642_611416 or Rectum_out_p_ctg_gfa_seq_fa_len_circular_613918_613181 or Rectum_out_p_ctg_gfa_seq_fa_len_circular_615888_614971

Genes: Rectum_out_p_ctg_gfa_seq_fa_len_circular_1126705_1125194, Rectum_out_p_ctg_gfa_seq_fa_len_circular_1461831_1463360, Rectum_out_p_ctg_gfa_seq_fa_len_circular_242248_243012, Rectum_out_p_ctg_gfa_seq_fa_len_circular_613918_613181, Rectum_out_p_ctg_gfa_seq_fa_len_circular_612642_611416, Rectum_out_p_ctg_gfa_seq_fa_len_circular_615888_614971